Cardiolipin Biosynthesis CL(18:4(6Z,9Z,12Z,15Z)/20:2(11Z,14Z)/18:1(9Z)/20:5(5Z,8Z,11Z,14Z,17Z)) (SMP0329459)

Organism: Mus musculus
Category: Metabolite Pathway / Metabolic

Description:
Cardiolipin (CL) is an important component of the inner mitochondrial membrane where it constitutes about 20% of the total lipid composition. It is essential for the optimal function of numerous enzymes that are involved in mitochondrial energy metabolism (Wikipedia). Cardiolipin biosynthesis occurs mainly in the mitochondria, but there also exists an alternative synthesis route for CDP-diacylglycerol that takes place in the endoplasmic reticulum. This second route may supplement this pathway. All membrane-localized enzymes are coloured dark green in the image. First, dihydroxyacetone phosphate (or glycerone phosphate) from glycolysis is used by the cytosolic enzyme glycerol-3-phosphate dehydrogenase [NAD(+)] to synthesize sn-glycerol 3-phosphate. Second, the mitochondrial outer membrane enzyme glycerol-3-phosphate acyltransferase esterifies an acyl-group to the sn-1 position of sn-glycerol 3-phosphate to form 1-acyl-sn-glycerol 3-phosphate (lysophosphatidic acid or LPA). Third, the enzyme 1-acyl-sn-glycerol-3-phosphate acyltransferase converts LPA into phosphatidic acid (PA or 1,2-diacyl-sn-glycerol 3-phosphate) by esterifying an acyl-group to the sn-2 position of the glycerol backbone. PA is then transferred to the inner mitochondrial membrane to continue cardiolipin synthesis. Fourth, magnesium-dependent phosphatidate cytidylyltransferase catalyzes the conversion of PA into CDP-diacylglycerol. Fifth, CDP-diacylglycerol--glycerol-3-phosphate 3-phosphatidyltransferase synthesizes phosphatidylglycerophosphate (PGP). Sixth, phosphatidylglycerophosphatase and protein-tyrosine phosphatase dephosphorylates PGP to form phosphatidylglycerol (PG). Last, cardiolipin synthase catalyzes the synthesis of cardiolipin by transferring a phosphatidyl group from a second CDP-diacylglycerol to PG. It requires a divalent metal cation cofactor.

References:
PMID 3027100, PMID 3755721, PMID 3015943, PMID 1721057, PMID 16682971, PMID 16141072